Model Exported from COBRA Toolbox (gibbslab/GSMs): One carbon pool by folate
Organism: an organism or community that the file does not name
15 reactions and 9 genes.
The model file names no subsystems; reactions are grouped by the subsystem or pathway that their identifiers have in BiGG, VMH, KEGG or MetaCyc, so a group may be only a fragment of its pathway.

1. 5-methyltetrahydrofolate:NADP+ oxidoreductase (R01224)
   NADP+ + 5_Methyltetrahydrofolate ⇌ H+ + NADPH + 5,10_Methylenetetrahydrofolate  (cytosol)
   Genes: 102598073 and 102596086

2. 5,10-methylenetetrahydrofolate:NAD+ oxidoreductase (R01218)
   NAD+ + 5,10_Methylenetetrahydrofolate ⇌ NADH + 5,10_Methenyltetrahydrofolate  (cytosol)

3. 5,10-Methenyltetrahydrofolate 5-hydrolase(decyclizing) (R01655)
   H2O + 5,10_Methenyltetrahydrofolate ⇌ H+ + 10_Formyltetrahydrofolate  (cytosol)

4. 10-Formyltetrahydrofolate:L-methionyl-tRNA N-formyltransferase (R03940)
   10_Formyltetrahydrofolate + L_Methionyl_tRNA ⇌ Tetrahydrofolate + N_Formylmethionyl_tRNA  (cytosol)
   Genes: 102599634

5. rxn03005 (R04326)
   H2O + 5,10_Methenyltetrahydrofolate + 5'_Phosphoribosylglycinamide ⇌ Tetrahydrofolate + 5'_Phosphoribosyl_N_formylglycinamide  (cytosol)
   Genes: 102577623

6. 5,6,7,8-Tetrahydrofolate:NAD+ oxidoreductase (R00936)
   NAD+ + Tetrahydrofolate ⇌ NADH + H+ + Dihydrofolate  (cytosol)
   Genes: 102593228

7. 5,6,7,8-Tetrahydrofolate:NADP+ oxidoreductase (R00939)
   NADP+ + Tetrahydrofolate ⇌ H+ + NADPH + Dihydrofolate  (cytosol)
   Genes: 102593228

8. Dihydrofolate:NAD+ oxidoreductase (R02235)
   NAD+ + Dihydrofolate ⇌ NADH + H+ + Folate  (cytosol)
   Genes: 102593228

9. 5,6,7,8-Tetrahydrofolate:NAD+ oxidoreductase (R00937)
   2 NAD+ + Tetrahydrofolate ⇌ 2 NADH + 2 H+ + Folate  (cytosol)
   Genes: 102593228

10. dihydrofolate reductase (R00940)
   2 NADP+ + Tetrahydrofolate ⇌ 2 H+ + 2 NADPH + Folate  (cytosol)
   Genes: 102593228

11. Dihydrofolate:NADP+ oxidoreductase (R02236)
   NADP+ + Dihydrofolate ⇌ H+ + NADPH + Folate  (cytosol)
   Genes: 102593228

12. Formate:tetrahydrofolate ligase (ADP-forming) (R00943)
   ATP + Formate + Tetrahydrofolate → ADP + Orthophosphate + 10_Formyltetrahydrofolate  (cytosol)
   Genes: 102587729

13. 5-Formyltetrahydrofolate cyclo-ligase (ADP-forming) (R02301)
   H+ + ATP + 5_Formyltetrahydrofolate ⇌ ADP + Orthophosphate + 5,10_Methenyltetrahydrofolate  (cytosol)
   Genes: 102583821 and 102601010

14. S-Aminomethyldihydrolipoylprotein:(6S)-tetrahydrofolate (R02300)
   H2O + 5,10_Methenyltetrahydrofolate → 5_Formyltetrahydrofolate  (cytosol)
   Genes: 102602939

15. 5-methyltetrahydrofolate:NAD+ oxidoreductase (R07168)
   NAD+ + 5_Methyltetrahydrofolate ⇌ NADH + H+ + 5,10_Methylenetetrahydrofolate  (cytosol)
   Genes: 102598073 and 102596086